One subsystem of Path2Models BMID000000142295, a genome-scale metabolic model of Helicobacter cetorum (strain ATCC BAA-429 / MIT 00-7128): 1 reaction and 1 gene.
The model assigns no subsystems; reactions are grouped by the KEGG pathway of their KEGG reaction, so a group may be only a fragment of its pathway. Arrows are two-way because the pipeline did not curate directions.

- (3E)-2-oxohex-3-enedioate <-> (3E)-2-oxohex-3-enedioate in the intracellular. R03966 (EC 5.3.2.-, 5.3.2.6), encoded by HCW_06440. KEGG R03966.

Subsystem: Benzoate degradation